Tyrosine metabolism in Streptomyces sp. SirexAA-E
Subsystem of Path2Models BMID000000141675, a genome-scale metabolic model of Streptomyces sp. SirexAA-E. It holds 17 reactions and 25 genes.
The model assigns no subsystems; reactions are grouped by the KEGG pathway of their KEGG reaction, so a group may be only a fragment of its pathway. Arrows are two-way because the pipeline did not curate directions.

- 2 H(+) + succinate(2-) + NADPH <=> 4-oxobutanoate + H2O + NADP(+) in the intracellular. Succinate-semialdehyde:NADP+ oxidoreductase (EC 1.2.1.16, 1.2.1.79), encoded by SACTE_0275 or SACTE_4047 or SACTE_6059 or SACTE_6233 or MetaCyc_GHMW_276_MONOMER.
- 2 H(+) + NADH(2-) + succinate(2-) <=> 4-oxobutanoate + H2O + NAD(+) in the intracellular. Succinate-semialdehyde:NAD+ oxidoreductase (EC 1.2.1.16, 1.2.1.24), encoded by SACTE_0275 or SACTE_4047 or SACTE_6059 or SACTE_6233 or MetaCyc_GHMW_6144_MONOMER.
- 3,4-dihydroxyphenylethyleneglycol + NAD(+) <=> H(+) + NADH(2-) + 3,4-dihydroxymandelaldehyde in the intracellular. 3,4-dihydroxyphenylethyleneglycol:NAD+ oxidoreductase (EC 1.1.1.1), encoded by SACTE_6099.
- H(+) + NADH(2-) + (4-hydroxyphenyl)acetaldehyde <=> 2-(4-hydroxyphenyl)ethanol + NAD(+) in the intracellular. 4-Hydroxyphenylethanol:NAD+ oxidoreductase (EC 1.1.1.1, 1.1.1.90), encoded by SACTE_6146.
- 3-maleylpyruvate <=> 3-fumarylpyruvate in the intracellular. 3-Maleylpyruvate cis-trans-isomerase (EC 5.2.1.2, 5.2.1.4), encoded by SACTE_1376 or MetaCyc_GHMW_1391_MONOMER.
- H(+) + 4-maleylacetoacetate <=> homogentisate + dioxygen in the intracellular. Homogentisate:oxygen 1,2-oxidoreductase (decyclizing) (EC 1.13.11.5), encoded by SACTE_1151 or SACTE_6245 or MetaCyc_GHMW_6330_MONOMER or MetaCyc_GHMW_1163_MONOMER.
- CO(2) + homogentisate <=> 3-(4-hydroxyphenyl)pyruvate + dioxygen in the intracellular. 4-Hydroxyphenylpyruvate:oxygen oxidoreductase (hydroxylating,decarboxylating) (EC 1.13.11.27), encoded by SACTE_2403 or MetaCyc_GHMW_2434_MONOMER.
- 2-oxoglutarate + L-tyrosine zwitterion <=> 3-(4-hydroxyphenyl)pyruvate + L-glutamate in the intracellular. L-tyrosine:2-oxoglutarate aminotransferase (EC 2.6.1.1, 2.6.1.5, 2.6.1.57, 2.6.1.9), encoded by SACTE_1480 or SACTE_3365.
- H(+) + H2O + dioxygen + L-tyrosine zwitterion <=> H(+) + NH4(+) + 3-(4-hydroxyphenyl)pyruvate + hydrogen peroxide in the intracellular. L-Tyrosine:oxygen oxidoreductase (deaminating) (EC 1.4.3.2), encoded by SACTE_1480 or SACTE_3365.
- pyruvate + L-tyrosine zwitterion <=> 3-(4-hydroxyphenyl)pyruvate + L-alanine zwitterion in the intracellular. L-tyrosine:pyruvate aminotransferase (EC 2.6.1.58), encoded by SACTE_1480 or SACTE_3365.
- 2 L-dopa zwitterion + dioxygen <=> 2 L-dopaquinone zwitterion + 2 H2O in the intracellular. 3,4-dihydroxy-L-phenylalanine:oxygen oxidoreductase (EC 1.10.3.-, 1.10.3.1, 1.14.18.1), encoded by MetaCyc_GHMW_309_MONOMER.
- H(+) + leucodopachrome <=> L-dopaquinone zwitterion in the intracellular. R02962, no gene assigned.
- L-Dopachrome + L-dopa zwitterion <=> L-dopaquinone zwitterion + leucodopachrome in the intracellular. R03672, no gene assigned.
- dioxygen + 2 L-tyrosine zwitterion <=> 2 L-dopa zwitterion in the intracellular. 1,2-Benzenediol:oxygen oxidoreductase (EC 1.10.3.1, 1.14.18.1), encoded by MetaCyc_GHMW_309_MONOMER.
- (3E)-5-oxopent-3-ene-1,2,5-tricarboxylate <=> 5-Carboxy-2-oxohept-3-enedioate in the intracellular. 5-Carboxymethyl-2-hydroxymuconate delta2,delta4-2-oxo,delta3-isomerase (EC 5.3.3.10), encoded by SACTE_1638.
- H2O + 4-fumarylacetoacetate(2-) <=> H(+) + acetoacetate + fumarate(2-) in the intracellular. 4-fumarylacetoacetate fumarylhydrolase (EC 3.7.1.2), encoded by SACTE_3892 or SACTE_6243 or MetaCyc_GHMW_6145_MONOMER or MetaCyc_GHMW_3961_MONOMER or MetaCyc_GHMW_6328_MONOMER.
- H(+) + L-Dopachrome <=> CO(2) + 5,6-dihydroxyindole in the intracellular. R03674 (EC 1.14.18.1), no gene assigned.

Genes: SACTE_2403, MetaCyc_GHMW_2434_MONOMER, SACTE_0275, SACTE_4047, SACTE_6059, SACTE_6233, MetaCyc_GHMW_6144_MONOMER, MetaCyc_GHMW_276_MONOMER, SACTE_6099, SACTE_1376, MetaCyc_GHMW_1391_MONOMER, SACTE_1151, SACTE_6245, MetaCyc_GHMW_6330_MONOMER, MetaCyc_GHMW_1163_MONOMER, SACTE_1638, SACTE_6146, SACTE_1480, SACTE_3365, SACTE_3892, SACTE_6243, MetaCyc_GHMW_6145_MONOMER, MetaCyc_GHMW_3961_MONOMER, MetaCyc_GHMW_6328_MONOMER, MetaCyc_GHMW_309_MONOMER